Lactobacillus casei strain Z11 (Tjmoutinho/Lactobacillus): Valine, leucine and isoleucine degradation
Organism: Lacticaseibacillus casei
13 reactions and 5 genes.
The model file names no subsystems; reactions are grouped by the subsystem or pathway that their identifiers have in BiGG, VMH, KEGG or MetaCyc, so a group may be only a fragment of its pathway.

1. 2-methylpropanoyl-CoA:enzyme N6-(dihydrolipoyl)lysine S-(2-methylpropanoyl)transferase, EC 2.3.1.168
   Dihydrolipoamide + Isobutyryl-CoA <=> CoA + S-(2-Methylpropionyl)-dihydrolipoamide  (cytosol)
   Genes: 1582__SBML_DOTNSBML_DOT__peg_._730

2. rxn07431, EC 1.2.4.4
   Lipoamide + 2-Methyl-1-hydroxypropyl-TPP <=> TPP + S-(2-Methylpropionyl)-dihydrolipoamide  (cytosol)
   Genes: 1582__SBML_DOTNSBML_DOT__peg_._728 and 1582__SBML_DOTNSBML_DOT__peg_._729

3. rxn07434, EC 1.2.4.4
   TPP + H+ + 3MOP => CO2 + 2-Methyl-1-hydroxybutyl-TPP  (cytosol)
   Genes: 1582__SBML_DOTNSBML_DOT__peg_._728 and 1582__SBML_DOTNSBML_DOT__peg_._729

4. rxn07435, EC 1.2.4.4
   Lipoamide + 2-Methyl-1-hydroxybutyl-TPP <=> TPP + S-(2-Methylbutanoyl)-dihydrolipoamide-E  (cytosol)
   Genes: 1582__SBML_DOTNSBML_DOT__peg_._728 and 1582__SBML_DOTNSBML_DOT__peg_._729

5. rxn07433, EC 1.2.4.4
   Lipoamide + 3-Methyl-1-hydroxybutyl-TPP <=> TPP + S-(3-Methylbutanoyl)-dihydrolipoamide-E  (cytosol)
   Genes: 1582__SBML_DOTNSBML_DOT__peg_._728 and 1582__SBML_DOTNSBML_DOT__peg_._729

6. rxn07430, EC 1.2.4.4
   TPP + H+ + 3-Methyl-2-oxobutanoate => CO2 + 2-Methyl-1-hydroxypropyl-TPP  (cytosol)
   Genes: 1582__SBML_DOTNSBML_DOT__peg_._728 and 1582__SBML_DOTNSBML_DOT__peg_._729

7. rxn07432, EC 1.2.4.4
   TPP + H+ + 4MOP => CO2 + 3-Methyl-1-hydroxybutyl-TPP  (cytosol)
   Genes: 1582__SBML_DOTNSBML_DOT__peg_._728 and 1582__SBML_DOTNSBML_DOT__peg_._729

8. 3-methylbutanoyl-CoA:enzyme N6-(dihydrolipoyl)lysine S-(3-methylbutanoyl)transferase, EC 2.3.1.168
   Dihydrolipoamide + Isovaleryl-CoA <=> CoA + S-(3-Methylbutanoyl)-dihydrolipoamide-E  (cytosol)
   Genes: 1582__SBML_DOTNSBML_DOT__peg_._730

9. (S)-2-methylbutanoyl-CoA:enzyme N6-(dihydrolipoyl)lysine S-(2-methylbutanoyl)transferase, EC 2.3.1.168
   Dihydrolipoamide + 2-Methylbutyryl-CoA <=> CoA + S-(2-Methylbutanoyl)-dihydrolipoamide-E  (cytosol)
   Genes: 1582__SBML_DOTNSBML_DOT__peg_._730

10. L-Isoleucine:2-oxoglutarate aminotransferase, EC 2.6.1.42
   2-Oxoglutarate + L-Isoleucine <=> L-Glutamate + 3MOP  (cytosol)
   Genes: 1582__SBML_DOTNSBML_DOT__peg_._647

11. L-Valine:2-oxoglutarate aminotransferase, EC 2.6.1.42, 2.6.1.6
   2-Oxoglutarate + L-Valine <=> L-Glutamate + 3-Methyl-2-oxobutanoate  (cytosol)
   Genes: 1582__SBML_DOTNSBML_DOT__peg_._647

12. L-Leucine:2-oxoglutarate aminotransferase, EC 2.6.1.42, 2.6.1.6, 2.6.1.67
   2-Oxoglutarate + L-Leucine <=> L-Glutamate + 4MOP  (cytosol)
   Genes: 1582__SBML_DOTNSBML_DOT__peg_._647

13. acetyl-CoA:propanoyl-CoA 2-C-acetyltransferase, EC 2.3.1.16, 2.3.1.9
   Acetyl-CoA + Propionyl-CoA <=> CoA + 2-Methylacetoacetyl-CoA  (cytosol)
   Genes: 1582__SBML_DOTNSBML_DOT__peg_._1799

Genes: 1582__SBML_DOTNSBML_DOT__peg_._728, 1582__SBML_DOTNSBML_DOT__peg_._729, 1582__SBML_DOTNSBML_DOT__peg_._730, 1582__SBML_DOTNSBML_DOT__peg_._647, 1582__SBML_DOTNSBML_DOT__peg_._1799